One subsystem of AGORA2 Escherichia coli 8 0566, a genome-scale metabolic model of Escherichia coli 8 0566, version 2.01: 4 reactions and 8 genes.

1. geranyl-diphosphate diphosphate-lyase [(3R)-linalool-forming]
   Geranyl diphosphate + H2O <=> (3R)-Linalool + Diphosphate  (cytosol)
   Genes: WP_000424181.1 or BE82_RS16775

2. geranial:NAD+ oxidoreductase
   H2O + NAD+ + trans-Citral <=> Geranic acid + 2 H+ + NADH  (cytosol)
   Genes: BE82_RS04785 or WP_000799956.1

3. 3-hydroxy-5-methylhex-4-enoyl-CoA:NAD+ oxidoreductase
   3-Hydroxy-5-methylhex-4-enoyl-CoA + NAD+ <=> 5-Methyl-3-oxo-4-hexenoyl-CoA + H+ + NADH  (cytosol)
   Genes: BE82_RS02685 or BE82_RS10380

4. 3-hydroxy-3-(4-methylpent-3-en-1-yl)glutaryl-CoA acetate-lyase
   3-Hydroxy-3-(4-methylpent-3-en-1-yl)glutaryl-CoA <=> 7-Methyl-3-oxo-6-octenoyl-CoA + Acetate  (cytosol)
   Genes: WP_000224714.1 or BE82_RS05780

Subsystem: Geraniol degradation